Pathway: Valine, leucine and isoleucine degradation - Neisseria mucosa ATCC 19696
KEGG pathway nmj00280
Organism: Neisseria mucosa ATCC 19696 (Prokaryotes > Bacteria > Betaproteobacteria > Neisseria)
Projected from a reference pathway through KEGG orthologs, so not all of it need apply to this organism.
Class: Metabolism > Amino acid metabolism

## Reactions
- L-Leucine <=> 4-Methyl-2-oxopentanoate. L-Leucine + 2-Oxoglutarate <=> 4-Methyl-2-oxopentanoate + L-Glutamate (R01090, EC 2.6.1.42). Catalysed by branched-chain amino acid aminotransferase: NM96_00485.
- Enzyme N6-(dihydrolipoyl)lysine => Enzyme N6-(lipoyl)lysine. Enzyme N6-(dihydrolipoyl)lysine + NAD+ <=> Enzyme N6-(lipoyl)lysine + NADH + H+ (R07618, EC 1.8.1.4). Catalysed by dihydrolipoyl dehydrogenase: lpdA (NM96_04030), lpdA (NM96_06930), NM96_08060.
- (S)-3-Hydroxyisobutyrate <=> (S)-Methylmalonate semialdehyde. (S)-3-Hydroxyisobutyrate + NAD+ <=> (S)-Methylmalonate semialdehyde + NADH + H+ (R05066, EC 1.1.1.31). Catalysed by 3-hydroxyisobutyrate dehydrogenase: NM96_08980.
- (S)-Methylmalonate semialdehyde => Methylmalonate. (S)-Methylmalonate semialdehyde + NAD+ + H2O <=> Methylmalonate + NADH + H+ (R03869, EC 1.2.1.3). Catalysed by aldehyde dehydrogenase (NAD+): NM96_00780.
- L-Valine <=> 3-Methyl-2-oxobutanoic acid. L-Valine + 2-Oxoglutarate <=> 3-Methyl-2-oxobutanoic acid + L-Glutamate (R01214, EC 2.6.1.42). Catalysed by branched-chain amino acid aminotransferase: NM96_00485.
- L-Isoleucine <=> (S)-3-Methyl-2-oxopentanoic acid. L-Isoleucine + 2-Oxoglutarate <=> (S)-3-Methyl-2-oxopentanoic acid + L-Glutamate (R02199, EC 2.6.1.42). Catalysed by branched-chain amino acid aminotransferase: NM96_00485.
